Organism: Drosophila melanogaster
Category: Metabolic

Description:
A triglyceride (TG, triacylglycerol, TAG, or triacylglyceride) is an ester derived from glycerol and three fatty acids. Triglycerides are the main constituents of body fat in humans and other animals, as well as vegetable fat (Wikipedia). De novo biosynthesis of triglycerides is also known as the phosphatidic acid pathway. All membrane-localized enzymes are coloured dark green in the image. First, dihydroxyacetone phosphate (or glycerone phosphate) from glycolysis is used by the cytoplasmic enzyme glycerol-3-phosphate dehydrogenase [NAD(+)] to synthesize sn-glycerol 3-phosphate. Second, the mitochondrial outer membrane enzyme glycerol-3-phosphate acyltransferase esterifies an acyl-group to the sn-1 position of sn-glycerol 3-phosphate to form 1-acyl-sn-glycerol 3-phosphate (lysophosphatidic acid or LPA). The next three steps are localized to the endoplasmic reticulum membrane. The enzyme 1-acyl-sn-glycerol-3-phosphate acyltransferase converts LPA into phosphatidic acid (1,2-diacyl-sn-glycerol 3-phosphate) by esterifying an acyl-group to the sn-2 position of the glycerol backbone. Next, phosphatidate phosphatase catalyzes the conversion of phosphatidic acid into diacylglycerol. Last, the enzyme diacylglycerol O-acyltransferase synthesizes triacylglycerol from diacylglycerol and a fatty acyl-CoA.

Steps:
1. NADH + Dihydroxyacetone phosphate + Hydrogen Ion => NAD + Glycerol 3-phosphate; catalyst: Glycerol-3-phosphate dehydrogenase [NAD(+)], cytoplasmic (Gpdh)
2. Pentadecanoyl-CoA + Glycerol 3-phosphate => Coenzyme A + LPA(15:0/0:0); catalyst: BcDNA.GH07066 (mino)
3. Transport: LPA(15:0/0:0) [Mitochondrial Outer Membrane] => LPA(15:0/0:0) [Endoplasmic Reticulum Membrane]
4. Eicosanoyl-CoA + LPA(15:0/0:0) => Coenzyme A + PA(15:0/20:0); catalyst: 1-acyl-sn-glycerol-3-phosphate acyltransferase (Agpat1)
5. Water + PA(15:0/20:0) => Phosphate + DG(15:0/20:0/0:0); catalyst: Phosphatidate phosphatase (wun)
6. Eicosanoyl-CoA + DG(15:0/20:0/0:0) => Coenzyme A + TG(15:0/20:0/20:0); catalyst: O-acyltransferase (CG8112)

Linked pathways:
Glycolysis via Dihydroxyacetone phosphate

Proteins:
Putative phosphatidate phosphatase (wun, Q9V576); BcDNA.GH07066 (mino, Q9Y137); O-acyltransferase (CG8112, Q8MYW9); 1-acyl-sn-glycerol-3-phosphate acyltransferase (Agpat1, Q9VYJ4); Glycerol-3-phosphate dehydrogenase [NAD(+)], cytoplasmic (Gpdh, Q9VML0)

Metabolites:
Coenzyme A; DG(15:0/20:0/0:0); Dihydroxyacetone phosphate; Eicosanoyl-CoA; Glycerol 3-phosphate; Hydrogen Ion; LPA(15:0/0:0); NAD; NADH; PA(15:0/20:0); Pentadecanoyl-CoA; Phosphate; TG(15:0/20:0/20:0); Water

Pathway: De Novo Triacylglycerol Biosynthesis TG(15:0/20:0/20:0) (SMP0095936, PW096959)